One subsystem of AGORA 1.03 Faecalibacterium cf. prausnitzii KLE1255, a genome-scale metabolic model of Faecalibacterium cf. prausnitzii KLE1255: 5 reactions and 8 genes.

1. glutamate racemase, EC 5.1.1.3
   D-Glutamate <-> L-glutamate(1-)  (cytosol)
   Genes: 748224.3.peg.1905

2. Glutamine Synthetase, EC 6.3.1.2
   ATP + L-glutamate(1-) + Ammonium -> ADP + L-glutamine + proton + hydrogenphosphate  (cytosol)
   Genes: 748224.3.peg.111 or 748224.3.peg.112

3. L-Glutamate:NADP+ oxidoreductase (transaminating)
   2 L-glutamate(1-) + Nicotinamide adenine dinucleotide phosphate <-> 2-Oxoglutarate + L-glutamine + proton + Nicotinamide adenine dinucleotide phosphate - reduced  (cytosol)
   Genes: (748224.3.peg.1091 and 748224.3.peg.1092 and 748224.3.peg.2415) or (748224.3.peg.1092 and 748224.3.peg.304)

4. glutamate dehydrogenase (NADP), EC 1.4.1.13, 1.4.1.3, 1.4.1.4
   L-glutamate(1-) + Water + Nicotinamide adenine dinucleotide phosphate <-> 2-Oxoglutarate + proton + Nicotinamide adenine dinucleotide phosphate - reduced + Ammonium  (cytosol)
   Genes: 748224.3.peg.1094

5. glutamate synthase (NADPH), EC 1.4.1.13
   2-Oxoglutarate + L-glutamine + proton + Nicotinamide adenine dinucleotide phosphate - reduced -> 2 L-glutamate(1-) + Nicotinamide adenine dinucleotide phosphate  (cytosol)
   Genes: 748224.3.peg.1092 and (748224.3.peg.1091 or 748224.3.peg.2415 or 748224.3.peg.304)

Subsystem: Glutamate metabolism